Lactobacillus plantarum strain LZ95 (Tjmoutinho/Lactobacillus): Exchange and demand reactions
Organism: Lactiplantibacillus plantarum
101 reactions.

Boundary reactions, extracellular, both ways: H+; L-methionine R-oxide; Pb; Glycine; L-alanylglycine; ala-L-Thr-L; ala-L-glu-L; Salicin; Cd2+; GLUM; D-Fructose; Glycerol-3-phosphate; H2O; L-Glutamate; Na+; Cu2+; L-Arabinose; D-Mannitol; Cys-Gly; GLCN; NH3; Fe2+; Maltose; Glycerol; Gly-Met; Phosphate; L-Methionine; Choline sulfate; Zn2+; Choline; ala-L-asp-L; Sucrose; Dulcose; Gly-Phe; D-Serine; L-Serine; Xylose; Ferrichrome; D-Methionine; N-Acetyl-D-glucosamine; Butyro-betaine; Gly-Cys; Ursin; XAN; Gly-Gln; Allantoin; Riboflavin; Sorbitol; D-Alanine; Galactose; L-Malate; 2-Oxoglutarate; Cytosine; Mg; D-Mannose; Thiamin; L-Lactate; L-Lysine; BET; Gly-Tyr; fe3; Mn2+; Co2+; ARSENOBETAINE; L-Methionine S-oxide; Hg2+; Ala-Leu; gly-asp-L; D-Glucose; TRHL; D-Ribose; HYXN; crotonobetaine; gly-pro-L; Gly-Leu; BIOT; O2; gly-glu-L; Ala-Gln; Uracil; L-Glutamine; met-L-ala-L; gly-asn-L; K+; Ala-His; CELB; CO2; Sulfate; Folate; Nicotinamide ribonucleotide; Lanosterol; PAN; Heme; L-Valine; Menaquinone 7; ocdca; Ca2+; Spermidine; L-Isoleucine; Cl-.

Boundary reactions, cytosol, both ways: Biomass.